Organism: Escherichia coli O157:H7
Category: Metabolite Pathway / Metabolic

Description:
Phospholipids are membrane components in E. coli. The major phospholipids of E. coli are phosphatidylethanolamine, phosphatidylglycerol, and cardiolipin. All phospholipids contain sn-glycerol-3-phosphate esterified with fatty acids at the sn-1 and sn-2 positions. The reaction starts from a glycerone phosphate (dihydroxyacetone phosphate) produced in glycolysis. The glycerone phosphate is transformed into an sn-glycerol 3-phosphate (glycerol 3 phosphate) by NADPH-driven glycerol-3-phosphate dehydrogenase. sn-Glycerol 3-phosphate is transformed to a 1-acyl-sn-glycerol 3-phosphate (lysophosphatidic acid). This can be achieved by an sn-glycerol-3-phosphate acyltransferase that interacts either with a long-chain acyl-CoA or with an acyl-[acp]. The 1-acyl-sn-glycerol 3-phosphate is transformed into a 1,2-diacyl-sn-glycerol 3-phosphate (phosphatidic acid) through a 1-acylglycerol-3-phosphate O-acyltransferase. This compound is then converted into a CPD-diacylglycerol through a CTP phosphatidate cytididyltransferase. CPD-diacylglycerol can be transformed either into an L-1-phosphatidylserine or an L-1-phosphatidylglycerol-phosphate through a phosphatidylserine synthase or a phosphatidylglycerophosphate synthase, respectively. The L-1-phosphatidylserine transforms into L-1-phosphatidylethanolamine through a phosphatidylserine decarboxylase. On the other hand, L-1-phosphatidylglycerol-phosphate gets transformed into an L-1-phosphatidyl-glycerol through a phosphatidylglycerophosphatase. These 2 products combine to produce a cardiolipin and an ethanolamine. The L-1 phosphatidyl-glycerol can also interact with cardiolipin synthase resulting in a glycerol and a cardiolipin.

References:
PMID 8041620, PMID 9278503, PMID 16738553, PMID 10074094, PMID 6251087, PMID 6997313, PMID 1557036, PMID 2995358, PMID 2002065, PMID 9205837, PMID 3042771, PMID 7610040, PMID 3003065, PMID 8195097, PMID 9097040, PMID 2846511, PMID 8940025

Pathway: Cardiolipin Biosynthesis CL(14:0/19:iso/14:0/19:iso) (SMP0672793)